KBase model GCF_000789395.1: Oxidative Phosphorylation
Organism: Clostridium baratii str. Sullivan
4 reactions and 3 genes.
The model file names no subsystems; reactions are grouped by the subsystem or pathway that their identifiers have in BiGG, VMH, KEGG or MetaCyc, so a group may be only a fragment of its pathway.

- L-Lactate + Ubiquinone-8 => Pyruvate + Ubiquinol-8 in the cytosol. lactate oxidation (EC 1.1.2.3), encoded by U729_RS10010 and U729_RS04295.
- 2 H+ [cytosol] + Nitrate [cytosol] + Ubiquinol-8 [cytosol] => H2O [cytosol] + 2 H+ [extracellular space] + Nitrite [cytosol] + Ubiquinone-8 [cytosol]. Nitrate reductase (Ubiquinol-8) (EC 1.7.99.4), encoded by U729_RS08950.
- 2 H+ [cytosol] + Nitrate [cytosol] + Menaquinol 8 [cytosol] <=> H2O [cytosol] + 2 H+ [extracellular space] + Nitrite [cytosol] + Menaquinone 8 [cytosol]. Nitrate reductase (Menaquinol-8), encoded by U729_RS08950.
- L-Lactate + Menaquinone 8 => Pyruvate + Menaquinol 8 in the cytosol. L-Lactate dehydrogenase (menaquinone) (EC 1.1.2.3), encoded by U729_RS10010 and U729_RS04295.

Genes: U729_RS10010, U729_RS04295, U729_RS08950